# Metabolic pathways - Legionella pneumophila subsp. pneumophila HL06041035 (serogroup 1) (part 2 of 6)
KEGG pathway lph01100
Organism: Legionella pneumophila subsp. pneumophila HL06041035 (serogroup 1) (Prokaryotes > Bacteria > other Gammaproteobacteria > Legionella)
Genes are placed on KEGG's reference pathway by orthology. The organism may not use every step.

## Pimeloyl-ACP biosynthesis, BioC-BioH pathway, malonyl-ACP => pimeloyl-ACP (module M00572, complete in this genome)
Step 4: 3-Hydroxyglutaryl-[acp] methyl ester <=> Enoylglutaryl-[acp] methyl ester. 3-Hydroxyglutaryl-[acp] methyl ester <=> Enoylglutaryl-[acp] methyl ester + H2O (R10117, EC 4.2.1.59). Catalysed by 3-hydroxyacyl-[acyl-carrier-protein] dehydratase: fabZ.
Step 5: Enoylglutaryl-[acp] methyl ester <=> Glutaryl-[acp] methyl ester. Enoylglutaryl-[acp] methyl ester + NADPH + H+ <=> Glutaryl-[acp] methyl ester + NADP+ (R10118, EC 1.3.1.10). Catalysed by enoyl-[acyl-carrier protein] reductase I: fabI.
Step 6: Glutaryl-[acp] methyl ester <=> 3-Ketopimeloyl-[acp] methyl ester. Glutaryl-[acp] methyl ester + Malonyl-[acyl-carrier protein] <=> 3-Ketopimeloyl-[acp] methyl ester + CO2 + Acyl-carrier protein (R10119, EC 2.3.1.179, 2.3.1.41). Catalysed by 3-oxoacyl-[acyl-carrier-protein] synthase I: fabF, LPV_0456; 3-oxoacyl-[acyl-carrier-protein] synthase II: fabF, LPV_2232.
Step 7: 3-Ketopimeloyl-[acp] methyl ester <=> 3-Hydroxypimeloyl-[acp] methyl ester. 3-Ketopimeloyl-[acp] methyl ester + NADPH + H+ <=> 3-Hydroxypimeloyl-[acp] methyl ester + NADP+ (R10120, EC 1.1.1.100). Catalysed by 3-oxoacyl-[acyl-carrier protein] reductase: fabG.
Step 8: 3-Hydroxypimeloyl-[acp] methyl ester <=> Enoylpimeloyl-[acp] methyl ester. 3-Hydroxypimeloyl-[acp] methyl ester <=> Enoylpimeloyl-[acp] methyl ester + H2O (R10121, EC 4.2.1.59). Catalysed by 3-hydroxyacyl-[acyl-carrier-protein] dehydratase: fabZ.
Step 9: Enoylpimeloyl-[acp] methyl ester <=> Pimeloyl-[acyl-carrier protein] methyl ester. Enoylpimeloyl-[acp] methyl ester + NADPH + H+ <=> Pimeloyl-[acyl-carrier protein] methyl ester + NADP+ (R10122, EC 1.3.1.10). Catalysed by enoyl-[acyl-carrier protein] reductase I: fabI.
Step 10: Pimeloyl-[acyl-carrier protein] methyl ester <=> Pimeloyl-[acyl-carrier protein]. Pimeloyl-[acyl-carrier protein] methyl ester + H2O <=> Pimeloyl-[acyl-carrier protein] + Methanol (R09725, EC 3.1.1.85). Catalysed by pimeloyl-[acyl-carrier protein] methyl ester esterase: bioH (LPV_1600).

## Deoxyribonucleotide biosynthesis, ADP/GDP/CDP/UDP => dATP/dGTP/dCTP/dUTP (module M00053, complete in this genome)
Step 1: ADP <=> dADP. dADP + Thioredoxin disulfide + H2O <=> Thioredoxin + ADP (R02017, EC 1.17.4.1). Catalysed by ribonucleoside-diphosphate reductase alpha chain: rir (LPV_2043); ribonucleoside-diphosphate reductase beta chain: rir2 (LPV_2044).
Step 2: dADP <=> dATP. ATP + dADP <=> ADP + dATP (R01137, EC 2.7.4.6). Catalysed by nucleoside-diphosphate kinase: ndk (LPV_1682).
Step 3: New starting compound: GDP <=> dGDP. dGDP + Thioredoxin disulfide + H2O <=> GDP + Thioredoxin (R02019, EC 1.17.4.1). Catalysed by ribonucleoside-diphosphate reductase alpha chain: rir; ribonucleoside-diphosphate reductase beta chain: rir2.
Step 4: dGDP <=> dGTP. ATP + dGDP <=> ADP + dGTP (R01857, EC 2.7.4.6). Catalysed by nucleoside-diphosphate kinase: ndk.
Step 5: New starting compound: CDP <=> dCDP. dCDP + Thioredoxin disulfide + H2O <=> Thioredoxin + CDP (R02024, EC 1.17.4.1). Catalysed by ribonucleoside-diphosphate reductase alpha chain: rir; ribonucleoside-diphosphate reductase beta chain: rir2.
Step 6: dCDP <=> dCTP. ATP + dCDP <=> ADP + dCTP (R02326, EC 2.7.4.6). Catalysed by nucleoside-diphosphate kinase: ndk.
Step 7: New starting compound: UDP <=> dUDP. dUDP + Thioredoxin disulfide + H2O <=> Thioredoxin + UDP (R02018, EC 1.17.4.1). Catalysed by ribonucleoside-diphosphate reductase alpha chain: rir; ribonucleoside-diphosphate reductase beta chain: rir2.
Step 8: dUDP <=> dUTP. ATP + dUDP <=> ADP + dUTP (R02331, EC 2.7.4.6). Catalysed by nucleoside-diphosphate kinase: ndk.

## PreQ1 biosynthesis, GTP => 7-Aminomethyl-7-deazaguanine (module M00988, complete in this genome)
Step 1: GTP <=> Formamidopyrimidine nucleoside triphosphate. GTP + H2O <=> Formamidopyrimidine nucleoside triphosphate (R00428, EC 3.5.4.16). Catalysed by GTP cyclohydrolase IA: folE (LPV_3117).
Step 2: Formamidopyrimidine nucleoside triphosphate <=> 2,5-Diaminopyrimidine nucleoside triphosphate. Formamidopyrimidine nucleoside triphosphate + H2O <=> 2,5-Diaminopyrimidine nucleoside triphosphate + Formate (R05046, EC 3.5.4.16). Catalysed by GTP cyclohydrolase IA: folE.
Step 3: 2,5-Diaminopyrimidine nucleoside triphosphate <=> 2,5-Diamino-6-(5'-triphosphoryl-3',4'-trihydroxy-2'-oxopentyl)-amino-4-oxopyrimidine (R05048, EC 3.5.4.16). Catalysed by GTP cyclohydrolase IA: folE.
Step 4: 2,5-Diamino-6-(5'-triphosphoryl-3',4'-trihydroxy-2'-oxopentyl)-amino-4-oxopyrimidine <=> 7,8-Dihydroneopterin 3'-triphosphate. 7,8-Dihydroneopterin 3'-triphosphate + H2O <=> 2,5-Diamino-6-(5'-triphosphoryl-3',4'-trihydroxy-2'-oxopentyl)-amino-4-oxopyrimidine (R04639, EC 3.5.4.16). Catalysed by GTP cyclohydrolase IA: folE.
Step 5: 7,8-Dihydroneopterin 3'-triphosphate <=> 6-Carboxy-5,6,7,8-tetrahydropterin. 7,8-Dihydroneopterin 3'-triphosphate + H2O <=> 6-Carboxy-5,6,7,8-tetrahydropterin + Acetaldehyde + Triphosphate (R09959, EC 4.1.2.50). Catalysed by 6-pyruvoyltetrahydropterin/6-carboxytetrahydropterin synthase: LPV_3222.
Step 6: 6-Carboxy-5,6,7,8-tetrahydropterin <=> 7-Carboxy-7-carbaguanine. 6-Carboxy-5,6,7,8-tetrahydropterin <=> 7-Carboxy-7-carbaguanine + Ammonia (R10002, EC 4.3.99.3). Catalysed by 7-carboxy-7-deazaguanine synthase: LPV_2345.
Step 7: 7-Carboxy-7-carbaguanine <=> 7-Cyano-7-carbaguanine. 2 ATP + Ammonia + 7-Carboxy-7-carbaguanine <=> 2 AMP + 2 Diphosphate + 7-Cyano-7-carbaguanine (R09978, EC 6.3.4.20). Catalysed by 7-cyano-7-deazaguanine synthase: LPV_3244.
Step 8: 7-Cyano-7-carbaguanine <=> 7-Aminomethyl-7-carbaguanine. 7-Aminomethyl-7-carbaguanine + 2 NADP+ <=> 7-Cyano-7-carbaguanine + 2 NADPH + 2 H+ (R07605, EC 1.7.1.13). Catalysed by 7-cyano-7-deazaguanine reductase: queF (LPV_0728).

## Shikimate pathway, phosphoenolpyruvate + erythrose-4P => chorismate (module M00022, complete in this genome)
Step 1: Phosphoenolpyruvate + D-Erythrose 4-phosphate <=> 2-Dehydro-3-deoxy-D-arabino-heptonate 7-phosphate. Phosphoenolpyruvate + D-Erythrose 4-phosphate + H2O <=> 2-Dehydro-3-deoxy-D-arabino-heptonate 7-phosphate + Orthophosphate (R01826, EC 2.5.1.54). Catalysed by 3-deoxy-7-phosphoheptulonate synthase: aroH (LPV_0079), dhs (LPV_2331), aroF (LPV_2865).
Step 2: 2-Dehydro-3-deoxy-D-arabino-heptonate 7-phosphate <=> 3-Dehydroquinate. 2-Dehydro-3-deoxy-D-arabino-heptonate 7-phosphate <=> 3-Dehydroquinate + Orthophosphate (R03083, EC 4.2.3.4). Catalysed by 3-dehydroquinate synthase: aroB (LPV_1070).
Step 3: 3-Dehydroquinate <=> 3-Dehydroshikimate. 3-Dehydroquinate <=> 3-Dehydroshikimate + H2O (R03084, EC 4.2.1.10). Catalysed by 3-dehydroquinate dehydratase II: aroQ (LPV_0565).
Step 4: 3-Dehydroshikimate <=> Shikimate. Shikimate + NADP+ <=> 3-Dehydroshikimate + NADPH + H+ (R02413, EC 1.1.1.25). Catalysed by shikimate dehydrogenase: aroE (LPV_3160).
Step 5: Shikimate <=> Shikimate 3-phosphate. ATP + Shikimate <=> ADP + Shikimate 3-phosphate (R02412, EC 2.7.1.71). Catalysed by shikimate kinase: aroK (LPV_1069).
Step 6: Shikimate 3-phosphate <=> 5-O-(1-Carboxyvinyl)-3-phosphoshikimate. Phosphoenolpyruvate + Shikimate 3-phosphate <=> Orthophosphate + 5-O-(1-Carboxyvinyl)-3-phosphoshikimate (R03460, EC 2.5.1.19). Catalysed by 3-phosphoshikimate 1-carboxyvinyltransferase: aroA (LPV_1536).
Step 7: 5-O-(1-Carboxyvinyl)-3-phosphoshikimate <=> Chorismate. 5-O-(1-Carboxyvinyl)-3-phosphoshikimate <=> Chorismate + Orthophosphate (R01714, EC 4.2.3.5). Catalysed by chorismate synthase: aroC (LPV_2570).

## UDP-MurNAc biosynthesis, Fru-6P => UDP-MurNAc (module M00995, complete in this genome)
Step 1: D-Fructose 6-phosphate <=> D-Glucosamine 6-phosphate. L-Glutamine + D-Fructose 6-phosphate <=> L-Glutamate + D-Glucosamine 6-phosphate (R00768, EC 2.6.1.16). Catalysed by glutamine---fructose-6-phosphate transaminase (isomerizing): glmS (LPV_3191).
Step 2: D-Glucosamine 6-phosphate <=> alpha-D-Glucosamine 1-phosphate. alpha-D-Glucosamine 1-phosphate <=> D-Glucosamine 6-phosphate (R02060, EC 5.4.2.10). Catalysed by phosphoglucosamine mutase: msrA (LPV_3145).
Step 3: alpha-D-Glucosamine 1-phosphate <=> N-Acetyl-alpha-D-glucosamine 1-phosphate. Acetyl-CoA + alpha-D-Glucosamine 1-phosphate <=> CoA + N-Acetyl-alpha-D-glucosamine 1-phosphate (R05332, EC 2.3.1.157). Catalysed by bifunctional UDP-N-acetylglucosamine pyrophosphorylase / glucosamine-1-phosphate N-acetyltransferase: glmU (LPV_3233).
Step 4: N-Acetyl-alpha-D-glucosamine 1-phosphate <=> UDP-N-acetyl-alpha-D-glucosamine. UTP + N-Acetyl-alpha-D-glucosamine 1-phosphate <=> Diphosphate + UDP-N-acetyl-alpha-D-glucosamine (R00416, EC 2.7.7.23). Catalysed by bifunctional UDP-N-acetylglucosamine pyrophosphorylase / glucosamine-1-phosphate N-acetyltransferase: glmU.
Step 5: UDP-N-acetyl-alpha-D-glucosamine <=> UDP-N-acetyl-3-(1-carboxyvinyl)-D-glucosamine. Phosphoenolpyruvate + UDP-N-acetyl-alpha-D-glucosamine <=> UDP-N-acetyl-3-(1-carboxyvinyl)-D-glucosamine + Orthophosphate (R00660, EC 2.5.1.7). Catalysed by UDP-N-acetylglucosamine 1-carboxyvinyltransferase: murA (LPV_0684), murA (LPV_0975).
Step 6: UDP-N-acetyl-3-(1-carboxyvinyl)-D-glucosamine <=> UDP-N-acetylmuramate. UDP-N-acetylmuramate + NAD+ <=> UDP-N-acetyl-3-(1-carboxyvinyl)-D-glucosamine + NADH + H+ (R03191, EC 1.3.1.98). Catalysed by UDP-N-acetylmuramate dehydrogenase: murB (LPV_2950). Alternatively: UDP-N-acetylmuramate + NADP+ <=> UDP-N-acetyl-3-(1-carboxyvinyl)-D-glucosamine + NADPH + H+ (R03192, EC 1.3.1.98). Catalysed by UDP-N-acetylmuramate dehydrogenase: murB.

## Methylcitrate cycle (module M00982, complete in this genome)
Step 1: Oxaloacetate + Propanoyl-CoA <=> 2-Methylcitrate. 2-Methylcitrate + CoA <=> Propanoyl-CoA + Oxaloacetate + H2O (R00931, EC 2.3.3.5). Catalysed by 2-methylcitrate synthase: prpC.
Step 2: 2-Methylcitrate <=> 2-Methyl-trans-aconitate. Reaction R11263. No gene is listed for this step.
Step 3: 2-Methyl-trans-aconitate <=> (Z)-But-2-ene-1,2,3-tricarboxylate. Reaction R11264. No gene is listed for this step.
  Alternative to steps 2-3: 2-Methylcitrate <=> (Z)-But-2-ene-1,2,3-tricarboxylate. 2-Methylcitrate <=> (Z)-But-2-ene-1,2,3-tricarboxylate + H2O (R04424, EC 4.2.1.79). Catalysed by 2-methylcitrate dehydratase: prpD (LPV_1661).
Step 4: (Z)-But-2-ene-1,2,3-tricarboxylate <=> (2S,3R)-3-Hydroxybutane-1,2,3-tricarboxylate. (2S,3R)-3-Hydroxybutane-1,2,3-tricarboxylate <=> (Z)-But-2-ene-1,2,3-tricarboxylate + H2O (R04425, EC 4.2.1.99). Catalysed by aconitate hydratase A / 2-methylisocitrate dehydratase: acnA.
Step 5: (2S,3R)-3-Hydroxybutane-1,2,3-tricarboxylate <=> Succinate. (2S,3R)-3-Hydroxybutane-1,2,3-tricarboxylate <=> Pyruvate + Succinate (R00409, EC 4.1.3.30). Catalysed by methylisocitrate lyase: prpB (LPV_0059).
Step 6: Succinate <=> Fumarate. Reaction R02164 (sdhA, sdhB, sdhC, sdhD), as in step 8 of module M00009.
Step 7: Fumarate <=> (S)-Malate. Reaction R01082 (fumC), as in step 9 of module M00009.
Step 8: (S)-Malate <=> Oxaloacetate. Reaction R00342 (mdh), as in step 10 of module M00009.

## Tryptophan biosynthesis, chorismate => tryptophan (module M00023, complete in this genome)
Step 1: Chorismate <=> Anthranilate. Chorismate + Ammonia <=> Anthranilate + Pyruvate + H2O (R00985, EC 4.1.3.27). Catalysed by anthranilate synthase component II: trpG (LPV_0962); anthranilate synthase: trpE (LPV_2001). Alternatively: Chorismate + L-Glutamine <=> Anthranilate + Pyruvate + L-Glutamate (R00986, EC 4.1.3.27). Catalysed by anthranilate synthase component II: trpG; anthranilate synthase: trpE.
Step 2: Anthranilate <=> N-(5-Phospho-D-ribosyl)anthranilate. N-(5-Phospho-D-ribosyl)anthranilate + Diphosphate <=> Anthranilate + 5-Phospho-alpha-D-ribose 1-diphosphate (R01073, EC 2.4.2.18). Catalysed by anthranilate phosphoribosyltransferase: trpD (LPV_0961).
Step 3: N-(5-Phospho-D-ribosyl)anthranilate <=> 1-(2-Carboxyphenylamino)-1-deoxy-D-ribulose 5-phosphate (R03509, EC 5.3.1.24). Catalysed by phosphoribosylanthranilate isomerase: trpF (LPV_1417).
Step 4: 1-(2-Carboxyphenylamino)-1-deoxy-D-ribulose 5-phosphate <=> Indoleglycerol phosphate. 1-(2-Carboxyphenylamino)-1-deoxy-D-ribulose 5-phosphate <=> Indoleglycerol phosphate + CO2 + H2O (R03508, EC 4.1.1.48). Catalysed by indole-3-glycerol phosphate synthase: trpC (LPV_0960).
Step 5: Indoleglycerol phosphate <=> L-Tryptophan. L-Serine + Indoleglycerol phosphate <=> L-Tryptophan + D-Glyceraldehyde 3-phosphate + H2O (R02722, EC 4.2.1.20). Catalysed by tryptophan synthase alpha chain: trpA (LPV_1419); tryptophan synthase beta chain: trpB (LPV_1418).

## Pyrimidine deoxyribonucleotide biosynthesis, UDP => dTTP (module M00938, complete in this genome)
Step 1: UDP <=> dUDP. Reaction R02018 (rir, rir2), as in step 7 of module M00053.
Step 2: dUDP <=> dUTP. Reaction R02331 (ndk), as in step 8 of module M00053.
Step 3: dUTP <=> dUMP. dUTP + H2O <=> dUMP + Diphosphate (R02100, EC 3.6.1.23). Catalysed by dUTP diphosphatase: dut (LPV_2812).
Step 4: dUMP <=> dTMP. dUMP + 5,10-Methylenetetrahydrofolate <=> Dihydrofolate + dTMP (R02101, EC 2.1.1.45). Catalysed by thymidylate synthase: thyA (LPV_3226).
Step 5: dTMP <=> dTDP. ATP + dTMP <=> ADP + dTDP (R02094, EC 2.7.4.9). Catalysed by dTMP kinase: tmk (LPV_1515).
Step 6: dTDP <=> dTTP. ATP + dTDP <=> ADP + dTTP (R02093, EC 2.7.4.6). Catalysed by nucleoside-diphosphate kinase: ndk.

## Guanine ribonucleotide biosynthesis, IMP => GDP,GTP (module M00050, complete in this genome)
Step 1: IMP <=> Xanthosine 5'-phosphate. IMP + NAD+ + H2O <=> Xanthosine 5'-phosphate + NADH + H+ (R01130, EC 1.1.1.205). Catalysed by IMP dehydrogenase: guaB (LPV_1990), LPV_3198.
Step 2: Xanthosine 5'-phosphate <=> GMP. ATP + Xanthosine 5'-phosphate + Ammonia <=> AMP + Diphosphate + GMP (R01230, EC 6.3.5.2). Catalysed by GMP synthase (glutamine-hydrolysing): guaA (LPV_1989). Alternatively: ATP + Xanthosine 5'-phosphate + L-Glutamine + H2O <=> AMP + Diphosphate + GMP + L-Glutamate (R01231, EC 6.3.5.2). Catalysed by GMP synthase (glutamine-hydrolysing): guaA.
Step 3: GMP <=> GDP. ATP + GMP <=> ADP + GDP (R00332, EC 2.7.4.8). Catalysed by guanylate kinase: gmk (LPV_2313).
Step 4: GDP <=> GTP. ATP + GDP <=> ADP + GTP (R00330, EC 2.7.4.6). Catalysed by nucleoside-diphosphate kinase: ndk.

## Pyrimidine ribonucleotide biosynthesis, UMP => UDP/UTP,CDP/CTP (module M00052, complete in this genome)
Step 1: UMP <=> UDP. ATP + UMP <=> ADP + UDP (R00158, EC 2.7.4.22). Catalysed by uridylate kinase: pyrH (LPV_1978).
Step 2: UDP <=> UTP. ATP + UDP <=> ADP + UTP (R00156, EC 2.7.4.6). Catalysed by nucleoside-diphosphate kinase: ndk.
Step 3: UTP <=> CTP. ATP + UTP + Ammonia <=> ADP + Orthophosphate + CTP (R00571, EC 6.3.4.2). Catalysed by CTP synthase: pyrG (LPV_1338). Alternatively: ATP + UTP + L-Glutamine + H2O <=> ADP + Orthophosphate + CTP + L-Glutamate (R00573, EC 6.3.4.2). Catalysed by CTP synthase: pyrG.
Step 4: CTP <=> CDP. ATP + CDP <=> ADP + CTP (R00570, EC 2.7.4.6). Catalysed by nucleoside-diphosphate kinase: ndk.

## NAD biosynthesis, aspartate => quinolinate => NAD (module M00115, complete in this genome)
Step 1: L-Aspartate <=> Iminoaspartate. L-Aspartate + Oxygen <=> Iminoaspartate + Hydrogen peroxide (R00481, EC 1.4.3.16). Catalysed by L-aspartate oxidase: nadB (LPV_0926).
Step 2: Iminoaspartate <=> Quinolinate. Quinolinate + 2 H2O + Orthophosphate <=> Iminoaspartate + Glycerone phosphate (R04292, EC 2.5.1.72). Catalysed by quinolinate synthase: nadA (LPV_0925).
Step 3: Quinolinate <=> Nicotinate D-ribonucleotide. Nicotinate D-ribonucleotide + Diphosphate + CO2 <=> Quinolinate + 5-Phospho-alpha-D-ribose 1-diphosphate (R03348, EC 2.4.2.19). Catalysed by nicotinate-nucleotide pyrophosphorylase (carboxylating): nadC (LPV_0934).
Step 4: Nicotinate D-ribonucleotide <=> Deamino-NAD+. ATP + Nicotinate D-ribonucleotide <=> Diphosphate + Deamino-NAD+ (R03005, EC 2.7.7.18). Catalysed by nicotinate-nucleotide adenylyltransferase: nadD (LPV_1458).
Step 5: Deamino-NAD+ <=> NAD+. ATP + Deamino-NAD+ + L-Glutamine + H2O <=> AMP + Diphosphate + NAD+ + L-Glutamate (R00257, EC 6.3.5.1). Catalysed by NAD+ synthase (glutamine-hydrolysing): nadE (LPV_0858).

## Coenzyme A biosynthesis, pantothenate => CoA (module M00120, complete in this genome)
Step 1: Pantothenate <=> D-4'-Phosphopantothenate. ATP + Pantothenate <=> ADP + D-4'-Phosphopantothenate (R03018, EC 2.7.1.33). Catalysed by type III pantothenate kinase: coaX (LPV_1048).
Step 2: D-4'-Phosphopantothenate <=> (R)-4'-Phosphopantothenoyl-L-cysteine. CTP + D-4'-Phosphopantothenate + L-Cysteine <=> CMP + Diphosphate + (R)-4'-Phosphopantothenoyl-L-cysteine (R04231, EC 6.3.2.5). Catalysed by phosphopantothenoylcysteine decarboxylase / phosphopantothenate---cysteine ligase: dfp (LPV_2813).
Step 3: (R)-4'-Phosphopantothenoyl-L-cysteine <=> Pantetheine 4'-phosphate. (R)-4'-Phosphopantothenoyl-L-cysteine <=> Pantetheine 4'-phosphate + CO2 (R03269, EC 4.1.1.36). Catalysed by phosphopantothenoylcysteine decarboxylase / phosphopantothenate---cysteine ligase: dfp.
Step 4: Pantetheine 4'-phosphate <=> Dephospho-CoA. ATP + Pantetheine 4'-phosphate <=> Diphosphate + Dephospho-CoA (R03035, EC 2.7.7.3). Catalysed by pantetheine-phosphate adenylyltransferase: coaD (LPV_0655).
Step 5: Dephospho-CoA <=> CoA. ATP + Dephospho-CoA <=> ADP + CoA (R00130, EC 2.7.1.24). Catalysed by dephospho-CoA kinase: coaE (LPV_1591).

## Biotin biosynthesis, pimeloyl-ACP/CoA => biotin (module M00123, complete in this genome)
Step 1: Pimeloyl-[acyl-carrier protein] <=> 8-Amino-7-oxononanoate. Pimeloyl-[acyl-carrier protein] + L-Alanine <=> 8-Amino-7-oxononanoate + Acyl-carrier protein + CO2 (R10124, EC 2.3.1.47). Catalysed by 8-amino-7-oxononanoate synthase: bioF (LPV_1599).
Step 2: New starting compound: Pimeloyl-CoA <=> 8-Amino-7-oxononanoate. Pimeloyl-CoA + L-Alanine <=> 8-Amino-7-oxononanoate + CoA + CO2 (R03210, EC 2.3.1.47). Catalysed by 8-amino-7-oxononanoate synthase: bioF.
Step 3: 8-Amino-7-oxononanoate <=> 7,8-Diaminononanoate. S-Adenosyl-L-methionine + 8-Amino-7-oxononanoate <=> S-Adenosyl-4-methylthio-2-oxobutanoate + 7,8-Diaminononanoate (R03231, EC 2.6.1.62). Catalysed by adenosylmethionine---8-amino-7-oxononanoate aminotransferase: bioA (LPV_1597).
Step 4: 7,8-Diaminononanoate <=> Dethiobiotin. ATP + 7,8-Diaminononanoate + CO2 <=> ADP + Orthophosphate + Dethiobiotin (R03182, EC 6.3.3.3). Catalysed by dethiobiotin synthetase: bioD (LPV_1601).
Step 5: Dethiobiotin <=> Biotin. Dethiobiotin + Sulfur donor + 2 S-Adenosyl-L-methionine + 2 e- + 2 H+ <=> Biotin + 2 L-Methionine + 2 5'-Deoxyadenosine (R01078, EC 2.8.1.6). Catalysed by biotin synthase: bioB (LPV_1598).

## Adenine ribonucleotide biosynthesis, IMP => ADP,ATP (module M00049, complete in this genome)
Step 1: IMP <=> N6-(1,2-Dicarboxyethyl)-AMP. GTP + IMP + L-Aspartate <=> GDP + Orthophosphate + N6-(1,2-Dicarboxyethyl)-AMP (R01135, EC 6.3.4.4). Catalysed by adenylosuccinate synthase: purA (LPV_0588).
Step 2: N6-(1,2-Dicarboxyethyl)-AMP <=> AMP. N6-(1,2-Dicarboxyethyl)-AMP <=> Fumarate + AMP (R01083, EC 4.3.2.2). Catalysed by adenylosuccinate lyase: purB (LPV_0927).
Step 3: AMP <=> ADP. ATP + AMP <=> 2 ADP (R00127, EC 2.7.4.3). Catalysed by adenylate kinase: adk (LPV_1528).
Step 4: ADP <=> ATP. ATP + NDP <=> ADP + Nucleoside triphosphate (R00331, EC 2.7.4.6). Catalysed by nucleoside-diphosphate kinase: ndk.

## CMP-KDO biosynthesis, ribulose-5P => CMP-KDO (module M00063, complete in this genome)
Step 1: D-Ribulose 5-phosphate <=> D-Arabinose 5-phosphate. D-Arabinose 5-phosphate <=> D-Ribulose 5-phosphate (R01530, EC 5.3.1.13). Catalysed by arabinose-5-phosphate isomerase: kdsD (LPV_0967).
Step 2: D-Arabinose 5-phosphate <=> 3-Deoxy-D-manno-octulosonate 8-phosphate. 3-Deoxy-D-manno-octulosonate 8-phosphate + Orthophosphate <=> Phosphoenolpyruvate + D-Arabinose 5-phosphate + H2O (R03254, EC 2.5.1.55). Catalysed by 2-dehydro-3-deoxyphosphooctonate aldolase (KDO 8-P synthase): kdsA (LPV_1339).
Step 3: 3-Deoxy-D-manno-octulosonate 8-phosphate <=> 3-Deoxy-D-manno-octulosonate. 3-Deoxy-D-manno-octulosonate 8-phosphate + H2O <=> 3-Deoxy-D-manno-octulosonate + Orthophosphate (R03350, EC 3.1.3.45). Catalysed by 3-deoxy-D-manno-octulosonate 8-phosphate phosphatase (KDO 8-P phosphatase): kdsC (LPV_0966).
Step 4: 3-Deoxy-D-manno-octulosonate <=> CMP-3-deoxy-D-manno-octulosonate. CTP + 3-Deoxy-D-manno-octulosonate <=> Diphosphate + CMP-3-deoxy-D-manno-octulosonate (R03351, EC 2.7.7.38). Catalysed by 3-deoxy-manno-octulosonate cytidylyltransferase (CMP-KDO synthetase): kdsB (LPV_2194).

## Histidine degradation, histidine => N-formiminoglutamate => glutamate (module M00045, complete in this genome)
Step 1: L-Histidine <=> Urocanate. L-Histidine <=> Urocanate + Ammonia (R01168, EC 4.3.1.3). Catalysed by histidine ammonia-lyase: hutH (LPV_1496).
Step 2: Urocanate <=> 4-Imidazolone-5-propanoate. 4-Imidazolone-5-propanoate <=> Urocanate + H2O (R02914, EC 4.2.1.49). Catalysed by urocanate hydratase: hutU (LPV_1495).
Step 3: 4-Imidazolone-5-propanoate <=> N-Formimino-L-glutamate. 4-Imidazolone-5-propanoate + H2O <=> N-Formimino-L-glutamate (R02288, EC 3.5.2.7). Catalysed by imidazolonepropionase: hutI (LPV_0834).
Step 4: N-Formimino-L-glutamate <=> N-Formyl-L-glutamate. Reaction R02286. No gene is listed for this step.
Step 5: N-Formyl-L-glutamate <=> L-Glutamate. Reaction R00525. No gene is listed for this step.
  Alternative to steps 4-5: N-Formimino-L-glutamate <=> L-Glutamate. N-Formimino-L-glutamate + H2O <=> L-Glutamate + Formamide (R02285, EC 3.5.3.8). Catalysed by formiminoglutamase: hutG (LPV_0832).

## Entner-Doudoroff pathway, glucose-6P => glyceraldehyde-3P + pyruvate (module M00008, complete in this genome)
Step 1: beta-D-Glucose 6-phosphate <=> D-Glucono-1,5-lactone 6-phosphate. beta-D-Glucose 6-phosphate + NADP+ <=> D-Glucono-1,5-lactone 6-phosphate + NADPH + H+ (R02736, EC 1.1.1.363, 1.1.1.49). Catalysed by glucose-6-phosphate 1-dehydrogenase: zwf (LPV_0517).
Step 2: D-Glucono-1,5-lactone 6-phosphate <=> 6-Phospho-D-gluconate. D-Glucono-1,5-lactone 6-phosphate + H2O <=> 6-Phospho-D-gluconate (R02035, EC 3.1.1.31). Catalysed by 6-phosphogluconolactonase: pgl (LPV_0518).
Step 3: 6-Phospho-D-gluconate <=> 2-Dehydro-3-deoxy-6-phospho-D-gluconate. 6-Phospho-D-gluconate <=> 2-Dehydro-3-deoxy-6-phospho-D-gluconate + H2O (R02036, EC 4.2.1.12). Catalysed by phosphogluconate dehydratase: edd (LPV_0519).
Step 4: 2-Dehydro-3-deoxy-6-phospho-D-gluconate <=> D-Glyceraldehyde 3-phosphate + Pyruvate (R05605, EC 4.1.2.14). Catalysed by 2-dehydro-3-deoxyphosphogluconate aldolase / (4S)-4-hydroxy-2-oxoglutarate aldolase: eda (LPV_0521), eda (LPV_1076).

## Glycine cleavage system (module M00621, complete in this genome)
Step 1: Glycine + Lipoylprotein <=> [Protein]-S8-aminomethyldihydrolipoyllysine + CO2 (R03425, EC 1.4.4.2). Catalysed by glycine cleavage system P protein (glycine dehydrogenase) subunit 1: gcvP (LPV_0131); glycine cleavage system P protein (glycine dehydrogenase) subunit 2: gcvP (LPV_0129).
Step 2: [Protein]-S8-aminomethyldihydrolipoyllysine + Tetrahydrofolate <=> Dihydrolipoylprotein + 5,10-Methylenetetrahydrofolate + Ammonia (R04125, EC 2.1.2.10). Catalysed by glycine cleavage system T protein (aminomethyltransferase): gcvT (LPV_0133).
Step 3: Dihydrolipoylprotein <=> Lipoylprotein. Dihydrolipoylprotein + NAD+ <=> Lipoylprotein + NADH + H+ (R03815, EC 1.8.1.4). Catalysed by dihydrolipoyl dehydrogenase: lpd.
Step 4: From the substrate of step 2: Glycine + Tetrahydrofolate <=> Ammonia + 5,10-Methylenetetrahydrofolate. Glycine + Tetrahydrofolate + NAD+ <=> 5,10-Methylenetetrahydrofolate + Ammonia + CO2 + NADH + H+ (R01221, EC 1.4.1.27). Catalysed by glycine cleavage system P protein (glycine dehydrogenase) subunit 1: gcvP; glycine cleavage system P protein (glycine dehydrogenase) subunit 2: gcvP; dihydrolipoyl dehydrogenase: lpd; glycine cleavage system T protein (aminomethyltransferase): gcvT; glycine cleavage system H protein: gcvH (LPV_0132).

## dTDP-L-Rha biosynthesis, Glc-1P => dTDP-L-Rha (module M00793, complete in this genome)
Step 1: D-Glucose 1-phosphate <=> dTDP-glucose. dTTP + D-Glucose 1-phosphate <=> Diphosphate + dTDP-glucose (R02328, EC 2.7.7.24). Catalysed by glucose-1-phosphate thymidylyltransferase: rmlA (LPV_0886).
Step 2: dTDP-glucose <=> dTDP-4-oxo-6-deoxy-D-glucose. dTDP-glucose <=> dTDP-4-oxo-6-deoxy-D-glucose + H2O (R06513, EC 4.2.1.46). Catalysed by dTDP-glucose 4,6-dehydratase: rmlB (LPV_0884).
Step 3: dTDP-4-oxo-6-deoxy-D-glucose <=> dTDP-4-dehydro-beta-L-rhamnose (R06514, EC 5.1.3.13). Catalysed by dTDP-4-dehydrorhamnose 3,5-epimerase: rmlC (LPV_0882).
Step 4: dTDP-4-dehydro-beta-L-rhamnose <=> dTDP-L-rhamnose. dTDP-L-rhamnose + NADP+ <=> dTDP-4-dehydro-beta-L-rhamnose + NADPH + H+ (R02777, EC 1.1.1.133). Catalysed by dTDP-4-dehydrorhamnose reductase: rmlD (LPV_0883).

## Lipoic acid biosynthesis, plants and bacteria, octanoyl-ACP => dihydrolipoyl-E2/H (module M00881, complete in this genome)
Step 1: Octanoyl-[acp] <=> [Lipoyl-carrier protein E2]-N6-octanoyl-L-lysine. Octanoyl-[acp] + Lipoyl-carrier protein E2 <=> [Lipoyl-carrier protein E2]-N6-octanoyl-L-lysine + Acyl-carrier protein (R12427, EC 2.3.1.181). Catalysed by lipoyl(octanoyl) transferase: lssX (LPV_1644).
Step 2: [Lipoyl-carrier protein E2]-N6-octanoyl-L-lysine <=> Enzyme N6-(dihydrolipoyl)lysine. [Lipoyl-carrier protein E2]-N6-octanoyl-L-lysine + [Fe-S] cluster scaffold protein carrying a [4Fe-4S]2+ cluster + 2 S-Adenosyl-L-methionine + 2 Reduced [2Fe-2S] ferredoxin + 8 H+ <=> Enzyme N6-(dihydrolipoyl)lysine + [Fe-S] cluster scaffold protein + 2 Hydrogen sulfide + 4 Fe2+ + 2 L-Methionine + 2 5'-Deoxyadenosine + 2 Oxidized [2Fe-2S] ferredoxin (R12423, EC 2.8.1.8). Catalysed by lipoyl synthase: lipA (LPV_0869).
Step 3: From the substrate of step 1: Octanoyl-[acp] <=> [Glycine cleavage system H]-N6-octanoyl-L-lysine. Octanoyl-[acp] + Glycine cleavage system H <=> [Glycine cleavage system H]-N6-octanoyl-L-lysine + Acyl-carrier protein (R12428, EC 2.3.1.181). Catalysed by lipoyl(octanoyl) transferase: lssX.
Step 4: [Glycine cleavage system H]-N6-octanoyl-L-lysine <=> Dihydrolipoylprotein. [Glycine cleavage system H]-N6-octanoyl-L-lysine + [Fe-S] cluster scaffold protein carrying a [4Fe-4S]2+ cluster + 2 S-Adenosyl-L-methionine + 2 Reduced [2Fe-2S] ferredoxin + 8 H+ <=> Dihydrolipoylprotein + [Fe-S] cluster scaffold protein + 2 Hydrogen sulfide + 4 Fe2+ + 2 L-Methionine + 2 5'-Deoxyadenosine + 2 Oxidized [2Fe-2S] ferredoxin (R12424, EC 2.8.1.8). Catalysed by lipoyl synthase: lipA.

## Proline biosynthesis, glutamate => proline (module M00015, complete in this genome)
Step 1: L-Glutamate <=> L-Glutamyl 5-phosphate. ATP + L-Glutamate <=> ADP + L-Glutamyl 5-phosphate (R00239, EC 2.7.2.11). Catalysed by glutamate 5-kinase: proB (LPV_1863).
Step 2: L-Glutamyl 5-phosphate <=> L-Glutamate 5-semialdehyde. L-Glutamate 5-semialdehyde + Orthophosphate + NADP+ <=> L-Glutamyl 5-phosphate + NADPH + H+ (R03313, EC 1.2.1.41). Catalysed by glutamate-5-semialdehyde dehydrogenase: proA (LPV_1862).
Step 3: L-Glutamate 5-semialdehyde <=> (S)-1-Pyrroline-5-carboxylate. L-Glutamate 5-semialdehyde <=> (S)-1-Pyrroline-5-carboxylate + H2O (R03314). Non-enzymatic.
Step 4: (S)-1-Pyrroline-5-carboxylate <=> L-Proline. L-Proline + NADP+ <=> (S)-1-Pyrroline-5-carboxylate + NADPH + H+ (R01251, EC 1.5.1.2). Catalysed by pyrroline-5-carboxylate reductase: proC (LPV_2318).

## Pyruvate oxidation, pyruvate => acetyl-CoA (module M00307, complete in this genome)
Step 1: Pyruvate + Thiamin diphosphate => 2-(alpha-Hydroxyethyl)thiamine diphosphate. Pyruvate + Thiamin diphosphate <=> 2-(alpha-Hydroxyethyl)thiamine diphosphate + CO2 (R00014, EC 1.2.4.1, 4.1.1.1). Catalysed by pyruvate dehydrogenase E1 component: aceE (LPV_1636); pyruvate decarboxylase: LPV_1308.
Step 2: 2-(alpha-Hydroxyethyl)thiamine diphosphate + Enzyme N6-(lipoyl)lysine <=> [Dihydrolipoyllysine-residue acetyltransferase] S-acetyldihydrolipoyllysine + Thiamin diphosphate (R03270, EC 1.2.4.1). Catalysed by pyruvate dehydrogenase E1 component: aceE.
Step 3: [Dihydrolipoyllysine-residue acetyltransferase] S-acetyldihydrolipoyllysine => Acetyl-CoA + Enzyme N6-(dihydrolipoyl)lysine. Acetyl-CoA + Enzyme N6-(dihydrolipoyl)lysine <=> CoA + [Dihydrolipoyllysine-residue acetyltransferase] S-acetyldihydrolipoyllysine (R02569, EC 2.3.1.12). Catalysed by pyruvate dehydrogenase E2 component (dihydrolipoyllysine-residue acetyltransferase): aceF (LPV_1635).
  Alternative to steps 1-3: Pyruvate <=> Acetyl-CoA. Pyruvate + CoA + NAD+ <=> Acetyl-CoA + CO2 + NADH + H+ (R00209, EC 1.2.1.104). Catalysed by pyruvate dehydrogenase E1 component: aceE; dihydrolipoyl dehydrogenase: lpd; pyruvate dehydrogenase E2 component (dihydrolipoyllysine-residue acetyltransferase): aceF. Alternatively: 2 Reduced ferredoxin + Acetyl-CoA + CO2 + 2 H+ <=> 2 Oxidized ferredoxin + Pyruvate + CoA (R01196, EC 1.2.7.11). Catalysed by 2-oxoglutarate/2-oxoacid ferredoxin oxidoreductase subunit alpha: korA; 2-oxoglutarate/2-oxoacid ferredoxin oxidoreductase subunit beta: LPV_1085.
Step 4: Enzyme N6-(dihydrolipoyl)lysine <=> Enzyme N6-(lipoyl)lysine. Reaction R07618 (lpd), as in step 6 of module M00009.

## Phosphatidylcholine (PC) biosynthesis, PE => PC (module M00091, complete in this genome)
Step 1: Phosphatidylethanolamine <=> Phosphatidyl-N-methylethanolamine. S-Adenosyl-L-methionine + Phosphatidylethanolamine <=> S-Adenosyl-L-homocysteine + Phosphatidyl-N-methylethanolamine (R02056, EC 2.1.1.17). Catalysed by phosphatidylethanolamine/phosphatidyl-N-methylethanolamine N-methyltransferase: LPV_2409.
Step 2: Phosphatidyl-N-methylethanolamine <=> Phosphatidyl-N-dimethylethanolamine. S-Adenosyl-L-methionine + Phosphatidyl-N-methylethanolamine <=> S-Adenosyl-L-homocysteine + Phosphatidyl-N-dimethylethanolamine (R03424, EC 2.1.1.71). Catalysed by phosphatidylethanolamine/phosphatidyl-N-methylethanolamine N-methyltransferase: LPV_2409.
Step 3: Phosphatidyl-N-dimethylethanolamine <=> Phosphatidylcholine. S-Adenosyl-L-methionine + Phosphatidyl-N-dimethylethanolamine <=> S-Adenosyl-L-homocysteine + Phosphatidylcholine (R01320, EC 2.1.1.71). Catalysed by phosphatidylethanolamine/phosphatidyl-N-methylethanolamine N-methyltransferase: LPV_2409.

## Phosphatidylethanolamine (PE) biosynthesis, PA => PS => PE (module M00093, complete in this genome)
Step 1: Phosphatidate <=> CDP-diacylglycerol. CTP + Phosphatidate <=> Diphosphate + CDP-diacylglycerol (R01799, EC 2.7.7.41). Catalysed by phosphatidate cytidylyltransferase: cdsA (LPV_0605).
Step 2: CDP-diacylglycerol <=> Phosphatidylserine. CDP-diacylglycerol + L-Serine <=> CMP + Phosphatidylserine (R01800, EC 2.7.8.8). Catalysed by CDP-diacylglycerol---serine O-phosphatidyltransferase: pssA (LPV_0576).
Step 3: Phosphatidylserine <=> Phosphatidylethanolamine. Phosphatidylserine <=> Phosphatidylethanolamine + CO2 (R02055, EC 4.1.1.65). Catalysed by phosphatidylserine decarboxylase: psd (LPV_3361).

## Arginine biosynthesis, ornithine => arginine (module M00844, complete in this genome)
Step 1: Carbamoyl phosphate + L-Ornithine <=> L-Citrulline. Carbamoyl phosphate + L-Ornithine <=> Orthophosphate + L-Citrulline (R01398, EC 2.1.3.3). Catalysed by ornithine carbamoyltransferase: argF (LPV_0596).
Step 2: L-Citrulline + L-Aspartate <=> N-(L-Arginino)succinate. ATP + L-Citrulline + L-Aspartate <=> AMP + Diphosphate + N-(L-Arginino)succinate (R01954, EC 6.3.4.5). Catalysed by argininosuccinate synthase: argG (LPV_0594).
Step 3: N-(L-Arginino)succinate <=> L-Arginine + Fumarate. N-(L-Arginino)succinate <=> Fumarate + L-Arginine (R01086, EC 4.3.2.1). Catalysed by argininosuccinate lyase: argH (LPV_0595).

## CMP-Leg5Ac7Ac biosynthesis, UDP-BacNAc4NAc => CMP-Leg5Ac7Ac (module M01011, complete in this genome)
Step 1: UDP-N,N'-diacetylbacillosamine <=> 2,4-Diacetamido-2,4,6-trideoxy-D-mannopyranose. UDP-N,N'-diacetylbacillosamine + H2O <=> UDP + 2,4-Diacetamido-2,4,6-trideoxy-D-mannopyranose (R10187, EC 3.2.1.184). Catalysed by GDP/UDP-N,N'-diacetylbacillosamine 2-epimerase (hydrolysing): neuC (LPV_0879).
Step 2: 2,4-Diacetamido-2,4,6-trideoxy-D-mannopyranose <=> N,N'-Diacetyllegionaminate. 2,4-Diacetamido-2,4,6-trideoxy-D-mannopyranose + Phosphoenolpyruvate + H2O <=> N,N'-Diacetyllegionaminate + Orthophosphate (R10304, EC 2.5.1.101). Catalysed by N,N'-diacetyllegionaminate synthase: neuB (LPV_0878).
